O-Antigen nucleotide sugar biosynthesis - Pseudomonas oryzihabitans USDA-ARS-USMARC-56511
KEGG pathway por00541
Organism: Pseudomonas oryzihabitans USDA-ARS-USMARC-56511 (Prokaryotes > Bacteria > other Gammaproteobacteria > Pseudomonas)
Genes are placed on KEGG's reference pathway by orthology. The organism may not use every step.
Class: Metabolism > Glycan biosynthesis and metabolism

Und-P-alpha-L-Ara4N biosynthesis, UDP-Glc => UDP-L-Ara4FN => Und-P-alpha-L-Ara4N (module M00761, complete in this genome):
(1) UDP-glucose => UDP-glucuronate. UDP-glucose + H2O + 2 NAD+ <=> UDP-glucuronate + 2 NADH + 2 H+ (R00286, EC 1.1.1.22). Catalysed by UDPglucose 6-dehydrogenase: APT59_21325.
(2) UDP-glucuronate => UDP-L-Ara4O. UDP-glucuronate + NAD+ <=> UDP-L-Ara4O + CO2 + NADH + H+ (R07658, EC 1.1.1.305). Catalysed by UDP-4-amino-4-deoxy-L-arabinose formyltransferase / UDP-glucuronic acid dehydrogenase (UDP-4-keto-hexauronic acid decarboxylating): APT59_21350.
(3) UDP-L-Ara4O => UDP-L-Ara4N. UDP-L-Ara4O + L-Glutamate <=> UDP-L-Ara4N + 2-Oxoglutarate (R07659, EC 2.6.1.87). Catalysed by UDP-4-amino-4-deoxy-L-arabinose-oxoglutarate aminotransferase: APT59_21360.
(4) UDP-L-Ara4N => UDP-L-Ara4FN. 10-Formyltetrahydrofolate + UDP-L-Ara4N <=> Tetrahydrofolate + UDP-L-Ara4FN (R07660, EC 2.1.2.13). Catalysed by UDP-4-amino-4-deoxy-L-arabinose formyltransferase / UDP-glucuronic acid dehydrogenase (UDP-4-keto-hexauronic acid decarboxylating): APT59_21350.
(5) UDP-L-Ara4FN => Undecaprenyl phosphate alpha-L-Ara4FN. UDP-L-Ara4FN + di-trans,poly-cis-Undecaprenyl phosphate <=> Undecaprenyl phosphate alpha-L-Ara4FN + UDP (R07661, EC 2.4.2.53). Catalysed by undecaprenyl-phosphate 4-deoxy-4-formamido-L-arabinose transferase: APT59_21355.
(6) Undecaprenyl phosphate alpha-L-Ara4FN => Undecaprenyl phosphate alpha-L-Ara4N. Undecaprenyl phosphate alpha-L-Ara4FN + H2O <=> Undecaprenyl phosphate alpha-L-Ara4N + Formate (R07662, EC 3.5.1.-). Catalysed by undecaprenyl phosphate-alpha-L-ara4FN deformylase: APT59_21345.

dTDP-L-Rha biosynthesis, Glc-1P => dTDP-L-Rha (module M00793, complete in this genome):
(1) D-Glucose 1-phosphate => dTDP-glucose. dTTP + D-Glucose 1-phosphate <=> Diphosphate + dTDP-glucose (R02328, EC 2.7.7.24). Catalysed by glucose-1-phosphate thymidylyltransferase: APT59_14795.
(2) dTDP-glucose => dTDP-4-oxo-6-deoxy-D-glucose. dTDP-glucose <=> dTDP-4-oxo-6-deoxy-D-glucose + H2O (R06513, EC 4.2.1.46). Catalysed by dTDP-glucose 4,6-dehydratase: APT59_14800.
(3) dTDP-4-oxo-6-deoxy-D-glucose <=> dTDP-4-dehydro-beta-L-rhamnose (R06514, EC 5.1.3.13). Catalysed by dTDP-4-dehydrorhamnose 3,5-epimerase: APT59_14790.
(4) dTDP-4-dehydro-beta-L-rhamnose => dTDP-L-rhamnose. dTDP-L-rhamnose + NADP+ <=> dTDP-4-dehydro-beta-L-rhamnose + NADPH + H+ (R02777, EC 1.1.1.133). Catalysed by dTDP-4-dehydrorhamnose reductase: APT59_07690, APT59_08500, APT59_14785, APT59_19925.

UDP-QuiNAc biosynthesis, UDP-GlcNAc => UDP-QuiNAc (module M01009, complete in this genome):
(1) UDP-N-acetyl-alpha-D-glucosamine => UDP-2-acetamido-4-dehydro-2,6-dideoxyglucose. UDP-N-acetyl-alpha-D-glucosamine <=> UDP-2-acetamido-4-dehydro-2,6-dideoxyglucose + H2O (R10266, EC 4.2.1.135). Catalysed by UDP-N-acetylglucosamine 4,6-dehydratase: APT59_14805.
(2) UDP-2-acetamido-4-dehydro-2,6-dideoxyglucose => UDP-2-acetamido-2,6-dideoxy-alpha-D-glucose. UDP-2-acetamido-4-dehydro-2,6-dideoxyglucose + NADPH + H+ <=> UDP-2-acetamido-2,6-dideoxy-alpha-D-glucose + NADP+ (R12556, EC 1.1.1.426). Catalysed by UDP-N-acetyl-alpha-D-quinovosamine dehydrogenase: APT59_14815. Alternatively: UDP-2-acetamido-4-dehydro-2,6-dideoxyglucose + NADH + H+ <=> UDP-2-acetamido-2,6-dideoxy-alpha-D-glucose + NAD+ (R12760, EC 1.1.1.426). Catalysed by UDP-N-acetyl-alpha-D-quinovosamine dehydrogenase: APT59_14815.

ADP-LDmanHep biosynthesis, sedoheptulose-7P => ADP-LDmanHep (module M00064, partly present):
(1) Sedoheptulose 7-phosphate <=> D-glycero-beta-D-manno-Heptose 7-phosphate (R05645, EC 5.3.1.28). Catalysed by D-sedoheptulose 7-phosphate isomerase: APT59_17285.
(2) D-glycero-beta-D-manno-Heptose 7-phosphate => D-glycero-beta-D-manno-Heptose 1,7-bisphosphate. ATP + D-glycero-beta-D-manno-Heptose 7-phosphate <=> ADP + D-glycero-beta-D-manno-Heptose 1,7-bisphosphate (R05646, EC 2.7.1.167). Catalysed by D-beta-D-heptose 7-phosphate kinase / D-beta-D-heptose 1-phosphate adenosyltransferase: APT59_04330.
(3) D-glycero-beta-D-manno-Heptose 1,7-bisphosphate => D-glycero-beta-D-manno-Heptose 1-phosphate. D-glycero-beta-D-manno-Heptose 1,7-bisphosphate + H2O <=> D-glycero-beta-D-manno-Heptose 1-phosphate + Orthophosphate (R05647, EC 3.1.3.82). Catalysed by D-glycero-D-manno-heptose 1,7-bisphosphate phosphatase: APT59_00165.
(4) D-glycero-beta-D-manno-Heptose 1-phosphate => ADP-D-glycero-beta-D-manno-heptose. ATP + D-glycero-beta-D-manno-Heptose 1-phosphate <=> Diphosphate + ADP-D-glycero-beta-D-manno-heptose (R05644, EC 2.7.7.70). Catalysed by D-beta-D-heptose 7-phosphate kinase / D-beta-D-heptose 1-phosphate adenosyltransferase: APT59_04330.
(5) ADP-D-glycero-beta-D-manno-heptose => ADP-L-glycero-beta-D-manno-heptose. Reaction R05176. No gene is listed for this step.

CMP-KDO biosynthesis, ribulose-5P => CMP-KDO (module M00063, partly present):
(1) D-Ribulose 5-phosphate <=> D-Arabinose 5-phosphate. D-Arabinose 5-phosphate <=> D-Ribulose 5-phosphate (R01530, EC 5.3.1.13). Catalysed by arabinose-5-phosphate isomerase: APT59_06020.
(2) D-Arabinose 5-phosphate => 3-Deoxy-D-manno-octulosonate 8-phosphate. 3-Deoxy-D-manno-octulosonate 8-phosphate + Orthophosphate <=> Phosphoenolpyruvate + D-Arabinose 5-phosphate + H2O (R03254, EC 2.5.1.55). Catalysed by 2-dehydro-3-deoxyphosphooctonate aldolase (KDO 8-P synthase): APT59_06215.
(3) 3-Deoxy-D-manno-octulosonate 8-phosphate => 3-Deoxy-D-manno-octulosonate. Reaction R03350. No gene is listed for this step.
(4) 3-Deoxy-D-manno-octulosonate => CMP-3-deoxy-D-manno-octulosonate. CTP + 3-Deoxy-D-manno-octulosonate <=> Diphosphate + CMP-3-deoxy-D-manno-octulosonate (R03351, EC 2.7.7.38). Catalysed by 3-deoxy-manno-octulosonate cytidylyltransferase (CMP-KDO synthetase): APT59_16485.

GDP-DDmanHep biosynthesis, sedoheptulose-7P => GDP-DDmanHep (module M01028, partly present):
(1) Sedoheptulose 7-phosphate <=> D-glycero-alpha-D-manno-Heptose 7-phosphate (R09769, EC 5.3.1.28). Catalysed by D-sedoheptulose 7-phosphate isomerase: APT59_17285.
(2) D-glycero-alpha-D-manno-Heptose 7-phosphate => D-glycero-alpha-D-manno-Heptose 1,7-bisphosphate. Reaction R09770. No gene is listed for this step.
(3) D-glycero-alpha-D-manno-Heptose 1,7-bisphosphate => D-glycero-alpha-D-manno-Heptose 1-phosphate. D-glycero-alpha-D-manno-Heptose 1,7-bisphosphate + H2O <=> D-glycero-alpha-D-manno-Heptose 1-phosphate + Orthophosphate (R09771, EC 3.1.3.83). Catalysed by D-glycero-D-manno-heptose 1,7-bisphosphate phosphatase: APT59_00165.
(4) D-glycero-alpha-D-manno-Heptose 1-phosphate => GDP-D-glycero-alpha-D-manno-heptose. Reaction R09772. No gene is listed for this step.

Further reactions:
* CDP-4-dehydro-6-deoxy-D-glucose => CDP-4-dehydro-3,6-dideoxy-D-glucose. CDP-4-dehydro-3,6-dideoxy-D-glucose + NAD+ + H2O <=> CDP-4-dehydro-6-deoxy-D-glucose + NADH + H+ (R03391, EC 1.17.1.1). Catalysed by CDP-4-dehydro-6-deoxyglucose reductase, E3: APT59_20625.
* CDP-4-dehydro-6-deoxy-D-glucose => CDP-4-dehydro-3,6-dideoxy-D-glucose. CDP-4-dehydro-3,6-dideoxy-D-glucose + NADP+ + H2O <=> CDP-4-dehydro-6-deoxy-D-glucose + NADPH + H+ (R03392, EC 1.17.1.1). Catalysed by CDP-4-dehydro-6-deoxyglucose reductase, E3: APT59_20625.
* D-Mannose 1-phosphate <=> GDP-mannose. GTP + D-Mannose 1-phosphate <=> Diphosphate + GDP-mannose (R00885, EC 2.7.7.13). Catalysed by mannose-1-phosphate guanylyltransferase / mannose-6-phosphate isomerase: cpsB (APT59_03850).
* D-Glucose 1-phosphate <=> UDP-glucose. UTP + D-Glucose 1-phosphate <=> Diphosphate + UDP-glucose (R00289, EC 2.7.7.9). Catalysed by UTP--glucose-1-phosphate uridylyltransferase: APT59_10285.
* N-Acetyl-alpha-D-glucosamine 1-phosphate => UDP-N-acetyl-alpha-D-glucosamine. UTP + N-Acetyl-alpha-D-glucosamine 1-phosphate <=> Diphosphate + UDP-N-acetyl-alpha-D-glucosamine (R00416, EC 2.7.7.23). Catalysed by bifunctional UDP-N-acetylglucosamine pyrophosphorylase / glucosamine-1-phosphate N-acetyltransferase: glmU (APT59_00050).

Modules complete in this genome:
* Und-P-alpha-L-Ara4N biosynthesis, UDP-Glc => UDP-L-Ara4FN => Und-P-alpha-L-Ara4N (M00761)
* dTDP-L-Rha biosynthesis, Glc-1P => dTDP-L-Rha (M00793)
* UDP-QuiNAc biosynthesis, UDP-GlcNAc => UDP-QuiNAc (M01009)
